One subsystem of AGORA2 Haemophilus influenzae PittAA, a genome-scale metabolic model of Haemophilus influenzae PittAA, version 2.01: 3 reactions and 2 genes.
Reactions are grouped by the subsystem they have in other AGORA2 strains.

reaction | equation | compartment | EC | gene rule | PMID
6, 7-Dihydropteridine Reductase | 6,7-dihydrobiopterin + proton + Nicotinamide adenine dinucleotide - reduced => Nicotinamide adenine dinucleotide + 5,6,7,8-tetrahydrobiopterin | cytoplasm | 1.5.1.34 | CGSHIAA_RS07525 | -
GTP Cyclohydrolase I | GTP + Water => 7,8-dihydroneopterin 3-triphosphate(4-) + Formate + proton | cytoplasm | 3.5.4.16 | 374928.4.945_1.peg | -
NADPH:6, 7-Dihydropteridine Oxidoreductase Ec:1.5.1.34 | 6,7-dihydrobiopterin + proton + Nicotinamide adenine dinucleotide phosphate - reduced => Nicotinamide adenine dinucleotide phosphate + 5,6,7,8-tetrahydrobiopterin | cytoplasm | - | CGSHIAA_RS07525 | -

Genes: CGSHIAA_RS07525, 374928.4.945_1.peg

Subsystem: Tetrahydrobiopterin metabolism